SRR9222356.asm1 (Gibbons-Lab/2021_microbiome_course_data): Energy Production and Conversion
Organism: an organism or community that the file does not name
3 reactions and 3 genes.
The model file names no subsystems; reactions are grouped by the subsystem or pathway that their identifiers have in BiGG, VMH, KEGG or MetaCyc, so a group may be only a fragment of its pathway.

1. Salicin 6-phosphate glucohydrolase (6PHBG2)
   H2O + Salicin 6-phosphate <-> 2-(Hydroxymethyl)phenol + Beta D glucose 6 phosphate  (cytosol)
   Genes: k79_55_105

2. Glyceraldehyde-3-phosphate dehydrogenase (GAPD_1)
   Glyceraldehyde 3-phosphate + NAD+ + Phosphate -> 3-Phospho-D-glyceroyl phosphate + NADH + H+  (cytosol)
   Genes: k79_119_85

3. Phosphofructokinase (s7p) (PFK_4)
   ATP + Sedoheptulose 7-phosphate -> ADP + Sedoheptulose 1,7-bisphosphate + H+  (cytosol)
   Genes: k79_75_84